A KEGG organism pathway
Organism: Bacillus subtilis XF-1 (Prokaryotes > Bacteria > Bacilli > Bacillus)
The steps and any description are KEGG's general ones. This genome's genes are matched to them by orthology.

Reactions
3-Hydroxyanthranilate => Cinnavalininate. 2 3-Hydroxyanthranilate + 4 Oxygen <=> Cinnavalininate + 2 Superoxide + 2 Hydrogen peroxide + 2 H+ (R02670, EC 1.11.1.6). Catalysed by catalase: katA (C663_0905), katX (C663_3776), katE (C663_3822).
Indole-3-acetaldehyde => Indole-3-acetate. Indole-3-acetaldehyde + NAD+ + H2O <=> Indole-3-acetate + NADH + H+ (R02678, EC 1.2.1.3). Catalysed by aldehyde dehydrogenase (NAD+): ywdH (C663_3704), aldX (C663_3906), dhaS (C663_1983), aldY (C663_3799).
L-Tryptophan => Indolepyruvate. L-Tryptophan + H2O + Oxygen <=> Indolepyruvate + Ammonia + Hydrogen peroxide (R00677, EC 1.4.3.2). Catalysed by L-amino-acid oxidase: C663_1953.
3-Hydroxykynurenamine => 4,8-Dihydroxyquinoline. 3-Hydroxykynurenamine + Oxygen <=> 4,8-Dihydroxyquinoline + Ammonia + Hydrogen peroxide (R04907, EC 1.4.3.4). Catalysed by monoamine oxidase: C663_1953.
2-Oxoadipate => Glutaryl-CoA. 2-Oxoadipate + CoA + NAD+ <=> Glutaryl-CoA + CO2 + NADH + H+ (R01933, EC 1.2.1.-). Catalysed by dihydrolipoyl dehydrogenase: acoL (C663_0832), lpdV (C663_2287), pdhD (C663_1504); 2-oxoglutarate dehydrogenase E2 component (dihydrolipoamide succinyltransferase): odhB (C663_1988).
Acetoacetyl-CoA => Acetyl-CoA. 2 Acetyl-CoA <=> CoA + Acetoacetyl-CoA (R00238, EC 2.3.1.9). Catalysed by acetyl-CoA C-acetyltransferase: yhfS (C663_1059), mmgA (C663_2298).
5-Hydroxykynurenamine => 4,6-Dihydroxyquinoline. 5-Hydroxykynurenamine + H2O + Oxygen <=> 4,6-Dihydroxyquinoline + Ammonia + Hydrogen peroxide + H2O (R04908, EC 1.4.3.4). Catalysed by monoamine oxidase: C663_1953.
Serotonin => 5-Hydroxyindoleacetaldehyde. Serotonin + H2O + Oxygen <=> 5-Hydroxyindoleacetaldehyde + Ammonia + Hydrogen peroxide (R02908, EC 1.4.3.4). Catalysed by monoamine oxidase: C663_1953.
5-Hydroxyindoleacetaldehyde => 5-Hydroxyindoleacetate. 5-Hydroxyindoleacetaldehyde + NAD+ + H2O <=> 5-Hydroxyindoleacetate + H+ + NADH (R04903, EC 1.2.1.3). Catalysed by aldehyde dehydrogenase (NAD+): ywdH, aldX, dhaS, aldY.
Melatonin => 6-Hydroxymelatonin. Melatonin + [Reduced NADPH---hemoprotein reductase] + Oxygen <=> 6-Hydroxymelatonin + [Oxidized NADPH---hemoprotein reductase] + H2O (R03629, EC 1.14.14.1). Catalysed by cytochrome P450 / NADPH-cytochrome P450 reductase: cypD (C663_0751), cypE (C663_2550).
Tryptamine => Indole-3-acetaldehyde. Tryptamine + H2O + Oxygen <=> Indole-3-acetaldehyde + Ammonia + Hydrogen peroxide (R02173, EC 1.4.3.4). Catalysed by monoamine oxidase: C663_1953.

Name of this pathway: Tryptophan metabolism - Bacillus subtilis XF-1
KEGG pathway bsx00380
Class: Metabolism > Amino acid metabolism
